# Base excision repair - Gordonia sp. NB41Y
KEGG pathway gon03410
Organism: Gordonia sp. NB41Y (Prokaryotes > Bacteria > Actinomycetota > Gordonia)
Genes are placed on KEGG's reference pathway by orthology. The organism may not use every step.
Only part of this genome's gene assignments is listed here.
Class: Genetic Information Processing > Replication and repair

[Genes]
polA (Q9K23_24015): DNA polymerase I [K02335; EC 2.7.7.7]
nth (Q9K23_10155): endonuclease III [K10773; EC 3.2.2.-, 4.2.99.18]
